One subsystem of Model Exported from COBRA Toolbox (emilpaulitz/PCM), a genome-scale metabolic model of an organism or community that the file does not name: 4 reactions and 4 genes.

1. S-adenosyl-L-methionine:gamma-tocopherol 5-O-methyltransferase, EC 2.1.1.95
   S-Adenosylmethionine + gamma-Tocopherol => Adenosylhomocysteine + H+, proton + alpha-Tocopherol  (chloroplast)
   Genes: LOC25481971
   Note: Imported from aragem model, gpr from Uniprot

2. S-adenosyl-L-methionine:2-methyl-6-phytyl-1,4-benzoquinol C3-methyltransferase, EC 2.1.1.295
   S-Adenosylmethionine + 2-Methyl-6-phytylquinol <=> Adenosylhomocysteine + H+, proton + 2,3-Dimethyl-5-phytylquinol  (chloroplast)
   Genes: LOC11429739 or LOC25484476

3. S-adenosyl-L-methionine:delta-tocopherol 5-O-methyltransferase, EC 2.1.1.95
   S-Adenosylmethionine + delta-Tocopherol => Adenosylhomocysteine + H+, proton + beta-Tocopherol  (chloroplast)
   Genes: LOC25481971
   Note: Imported from aragem model, gpr from Uniprot

4. 4-hydroxyphenylpyruvate:oxygen oxidoreductase (hydroxylating,decarboxylating); 1.13.11.27
   O2, oxygen + 3-(4-Hydroxyphenyl)pyruvate => CO2, carbon dioxide + Homogentisate  (chloroplast)
   Genes: AT1G06570

Genes: LOC25481971, LOC11429739, LOC25484476, AT1G06570

Subsystem: MetaCyc:vitamin E biosynthesis (tocopherols)